Metabolic pathways - Erythrobacter mangrovi (part 2 of 7)
KEGG pathway emv01100
Organism: Erythrobacter mangrovi (Prokaryotes > Bacteria > Alphaproteobacteria > Erythrobacter)
Projected from a reference pathway through KEGG orthologs, so not all of it need apply to this organism.
Only part of this genome's gene assignments is listed here.

Lysine biosynthesis, succinyl-DAP pathway, aspartate => lysine (module M00016, complete in this genome)
Step 4: (2S,4S)-4-Hydroxy-2,3,4,5-tetrahydrodipicolinate <=> 2,3,4,5-Tetrahydrodipicolinate. 2,3,4,5-Tetrahydrodipicolinate + NAD+ + H2O <=> (2S,4S)-4-Hydroxy-2,3,4,5-tetrahydrodipicolinate + NADH + H+ (R04198, EC 1.17.1.8). Catalysed by 4-hydroxy-tetrahydrodipicolinate reductase: HQR01_14040. Alternatively: 2,3,4,5-Tetrahydrodipicolinate + NADP+ + H2O <=> (2S,4S)-4-Hydroxy-2,3,4,5-tetrahydrodipicolinate + NADPH + H+ (R04199, EC 1.17.1.8). Catalysed by 4-hydroxy-tetrahydrodipicolinate reductase: HQR01_14040.
Step 5: 2,3,4,5-Tetrahydrodipicolinate <=> N-Succinyl-2-L-amino-6-oxoheptanedioate. Succinyl-CoA + 2,3,4,5-Tetrahydrodipicolinate + H2O <=> CoA + N-Succinyl-2-L-amino-6-oxoheptanedioate (R04365, EC 2.3.1.117). Catalysed by 2,3,4,5-tetrahydropyridine-2,6-dicarboxylate N-succinyltransferase: dapD (HQR01_03445).
Step 6: N-Succinyl-2-L-amino-6-oxoheptanedioate <=> N-Succinyl-LL-2,6-diaminoheptanedioate. N-Succinyl-LL-2,6-diaminoheptanedioate + 2-Oxoglutarate <=> N-Succinyl-2-L-amino-6-oxoheptanedioate + L-Glutamate (R04475, EC 2.6.1.17). Catalysed by acetylornithine/N-succinyldiaminopimelate aminotransferase: HQR01_06425.
Step 7: N-Succinyl-LL-2,6-diaminoheptanedioate <=> LL-2,6-Diaminoheptanedioate. N-Succinyl-LL-2,6-diaminoheptanedioate + H2O <=> Succinate + LL-2,6-Diaminoheptanedioate (R02734, EC 3.5.1.18). Catalysed by succinyl-diaminopimelate desuccinylase: dapE (HQR01_14020).
Step 8: LL-2,6-Diaminoheptanedioate <=> meso-2,6-Diaminoheptanedioate (R02735, EC 5.1.1.7). Catalysed by diaminopimelate epimerase: HQR01_07505.
Step 9: meso-2,6-Diaminoheptanedioate <=> L-Lysine. meso-2,6-Diaminoheptanedioate <=> L-Lysine + CO2 (R00451, EC 4.1.1.20). Catalysed by diaminopimelate decarboxylase: lysA (HQR01_01110), HQR01_10130.

Deoxyribonucleotide biosynthesis, ADP/GDP/CDP/UDP => dATP/dGTP/dCTP/dUTP (module M00053, complete in this genome)
Step 1: ADP <=> dADP. dADP + Thioredoxin disulfide + H2O <=> Thioredoxin + ADP (R02017, EC 1.17.4.1). Catalysed by ribonucleoside-diphosphate reductase alpha chain: HQR01_04410; ribonucleoside-diphosphate reductase beta chain: HQR01_04385.
Step 2: dADP <=> dATP. ATP + dADP <=> ADP + dATP (R01137, EC 2.7.4.6). Catalysed by nucleoside-diphosphate kinase: ndk (HQR01_02515).
Step 3: New starting compound: GDP <=> dGDP. dGDP + Thioredoxin disulfide + H2O <=> GDP + Thioredoxin (R02019, EC 1.17.4.1). Catalysed by ribonucleoside-diphosphate reductase alpha chain: HQR01_04410; ribonucleoside-diphosphate reductase beta chain: HQR01_04385.
Step 4: dGDP <=> dGTP. ATP + dGDP <=> ADP + dGTP (R01857, EC 2.7.4.6). Catalysed by nucleoside-diphosphate kinase: ndk.
Step 5: New starting compound: CDP <=> dCDP. dCDP + Thioredoxin disulfide + H2O <=> Thioredoxin + CDP (R02024, EC 1.17.4.1). Catalysed by ribonucleoside-diphosphate reductase alpha chain: HQR01_04410; ribonucleoside-diphosphate reductase beta chain: HQR01_04385.
Step 6: dCDP <=> dCTP. ATP + dCDP <=> ADP + dCTP (R02326, EC 2.7.4.6). Catalysed by nucleoside-diphosphate kinase: ndk.
Step 7: New starting compound: UDP <=> dUDP. dUDP + Thioredoxin disulfide + H2O <=> Thioredoxin + UDP (R02018, EC 1.17.4.1). Catalysed by ribonucleoside-diphosphate reductase alpha chain: HQR01_04410; ribonucleoside-diphosphate reductase beta chain: HQR01_04385.
Step 8: dUDP <=> dUTP. ATP + dUDP <=> ADP + dUTP (R02331, EC 2.7.4.6). Catalysed by nucleoside-diphosphate kinase: ndk.

Gluconeogenesis, oxaloacetate => fructose-6P (module M00003, complete in this genome)
Step 1: Oxaloacetate <=> Phosphoenolpyruvate. ATP + Oxaloacetate <=> ADP + Phosphoenolpyruvate + CO2 (R00341, EC 4.1.1.49). Catalysed by phosphoenolpyruvate carboxykinase (ATP): HQR01_00970.
Step 2: Phosphoenolpyruvate <=> 2-Phospho-D-glycerate. 2-Phospho-D-glycerate <=> Phosphoenolpyruvate + H2O (R00658, EC 4.2.1.11). Catalysed by enolase 1/2/3: eno (HQR01_09130).
Step 3: 2-Phospho-D-glycerate <=> 3-Phospho-D-glycerate (R01518, EC 5.4.2.11). Catalysed by 2,3-bisphosphoglycerate-dependent phosphoglycerate mutase: gpmA (HQR01_06075).
Step 4: 3-Phospho-D-glycerate <=> 3-Phospho-D-glyceroyl phosphate. ATP + 3-Phospho-D-glycerate <=> ADP + 3-Phospho-D-glyceroyl phosphate (R01512, EC 2.7.2.3). Catalysed by phosphoglycerate kinase: HQR01_08615.
Step 5: 3-Phospho-D-glyceroyl phosphate <=> D-Glyceraldehyde 3-phosphate. D-Glyceraldehyde 3-phosphate + Orthophosphate + NAD+ <=> 3-Phospho-D-glyceroyl phosphate + NADH + H+ (R01061, EC 1.2.1.12). Catalysed by glyceraldehyde 3-phosphate dehydrogenase (phosphorylating): gap (HQR01_08610).
Step 6: D-Glyceraldehyde 3-phosphate <=> Glycerone phosphate (R01015, EC 5.3.1.1). Catalysed by triosephosphate isomerase (TIM): HQR01_09830.
Step 7: Glycerone phosphate + D-Glyceraldehyde 3-phosphate <=> D-Fructose 1,6-bisphosphate. D-Fructose 1,6-bisphosphate <=> Glycerone phosphate + D-Glyceraldehyde 3-phosphate (R01068, EC 4.1.2.13). Catalysed by fructose-bisphosphate aldolase, class I: HQR01_08625.
Step 8: D-Fructose 1,6-bisphosphate <=> D-Fructose 6-phosphate. D-Fructose 1,6-bisphosphate + H2O <=> D-Fructose 6-phosphate + Orthophosphate (R00762, EC 3.1.3.11). Catalysed by fructose-1,6-bisphosphatase II / sedoheptulose-1,7-bisphosphatase: glpX (HQR01_06285).

Shikimate pathway, phosphoenolpyruvate + erythrose-4P => chorismate (module M00022, complete in this genome)
Step 1: Phosphoenolpyruvate + D-Erythrose 4-phosphate <=> 2-Dehydro-3-deoxy-D-arabino-heptonate 7-phosphate. Phosphoenolpyruvate + D-Erythrose 4-phosphate + H2O <=> 2-Dehydro-3-deoxy-D-arabino-heptonate 7-phosphate + Orthophosphate (R01826, EC 2.5.1.54). Catalysed by 3-deoxy-7-phosphoheptulonate synthase: HQR01_02085.
Step 2: 2-Dehydro-3-deoxy-D-arabino-heptonate 7-phosphate <=> 3-Dehydroquinate. 2-Dehydro-3-deoxy-D-arabino-heptonate 7-phosphate <=> 3-Dehydroquinate + Orthophosphate (R03083, EC 4.2.3.4). Catalysed by 3-dehydroquinate synthase: HQR01_08350.
Step 3: 3-Dehydroquinate <=> 3-Dehydroshikimate. 3-Dehydroquinate <=> 3-Dehydroshikimate + H2O (R03084, EC 4.2.1.10). Catalysed by 3-dehydroquinate dehydratase II: HQR01_07100.
Step 4: 3-Dehydroshikimate <=> Shikimate. Shikimate + NADP+ <=> 3-Dehydroshikimate + NADPH + H+ (R02413, EC 1.1.1.25). Catalysed by shikimate dehydrogenase: HQR01_05675.
Step 5: Shikimate <=> Shikimate 3-phosphate. ATP + Shikimate <=> ADP + Shikimate 3-phosphate (R02412, EC 2.7.1.71). Catalysed by shikimate kinase: HQR01_08355.
Step 6: Shikimate 3-phosphate <=> 5-O-(1-Carboxyvinyl)-3-phosphoshikimate. Phosphoenolpyruvate + Shikimate 3-phosphate <=> Orthophosphate + 5-O-(1-Carboxyvinyl)-3-phosphoshikimate (R03460, EC 2.5.1.19). Catalysed by 3-phosphoshikimate 1-carboxyvinyltransferase: aroA (HQR01_10835).
Step 7: 5-O-(1-Carboxyvinyl)-3-phosphoshikimate <=> Chorismate. 5-O-(1-Carboxyvinyl)-3-phosphoshikimate <=> Chorismate + Orthophosphate (R01714, EC 4.2.3.5). Catalysed by chorismate synthase: aroC (HQR01_03820).

UDP-MurNAc biosynthesis, Fru-6P => UDP-MurNAc (module M00995, complete in this genome)
Step 1: D-Fructose 6-phosphate <=> D-Glucosamine 6-phosphate. L-Glutamine + D-Fructose 6-phosphate <=> L-Glutamate + D-Glucosamine 6-phosphate (R00768, EC 2.6.1.16). Catalysed by glutamine---fructose-6-phosphate transaminase (isomerizing): glmS (HQR01_00690).
Step 2: D-Glucosamine 6-phosphate <=> alpha-D-Glucosamine 1-phosphate. alpha-D-Glucosamine 1-phosphate <=> D-Glucosamine 6-phosphate (R02060, EC 5.4.2.10). Catalysed by phosphoglucosamine mutase: HQR01_03125.
Step 3: alpha-D-Glucosamine 1-phosphate <=> N-Acetyl-alpha-D-glucosamine 1-phosphate. Acetyl-CoA + alpha-D-Glucosamine 1-phosphate <=> CoA + N-Acetyl-alpha-D-glucosamine 1-phosphate (R05332, EC 2.3.1.157). Catalysed by bifunctional UDP-N-acetylglucosamine pyrophosphorylase / glucosamine-1-phosphate N-acetyltransferase: glmU (HQR01_02445).
Step 4: N-Acetyl-alpha-D-glucosamine 1-phosphate <=> UDP-N-acetyl-alpha-D-glucosamine. UTP + N-Acetyl-alpha-D-glucosamine 1-phosphate <=> Diphosphate + UDP-N-acetyl-alpha-D-glucosamine (R00416, EC 2.7.7.23). Catalysed by bifunctional UDP-N-acetylglucosamine pyrophosphorylase / glucosamine-1-phosphate N-acetyltransferase: glmU.
Step 5: UDP-N-acetyl-alpha-D-glucosamine <=> UDP-N-acetyl-3-(1-carboxyvinyl)-D-glucosamine. Phosphoenolpyruvate + UDP-N-acetyl-alpha-D-glucosamine <=> UDP-N-acetyl-3-(1-carboxyvinyl)-D-glucosamine + Orthophosphate (R00660, EC 2.5.1.7). Catalysed by UDP-N-acetylglucosamine 1-carboxyvinyltransferase: murA (HQR01_05025).
Step 6: UDP-N-acetyl-3-(1-carboxyvinyl)-D-glucosamine <=> UDP-N-acetylmuramate. UDP-N-acetylmuramate + NAD+ <=> UDP-N-acetyl-3-(1-carboxyvinyl)-D-glucosamine + NADH + H+ (R03191, EC 1.3.1.98). Catalysed by UDP-N-acetylmuramate dehydrogenase: murB (HQR01_01395). Alternatively: UDP-N-acetylmuramate + NADP+ <=> UDP-N-acetyl-3-(1-carboxyvinyl)-D-glucosamine + NADPH + H+ (R03192, EC 1.3.1.98). Catalysed by UDP-N-acetylmuramate dehydrogenase: murB.

Tryptophan biosynthesis, chorismate => tryptophan (module M00023, complete in this genome)
Step 1: Chorismate <=> Anthranilate. Chorismate + Ammonia <=> Anthranilate + Pyruvate + H2O (R00985, EC 4.1.3.27). Catalysed by anthranilate synthase component I: trpE (HQR01_09840); anthranilate synthase component II: HQR01_09855. Alternatively: Chorismate + L-Glutamine <=> Anthranilate + Pyruvate + L-Glutamate (R00986, EC 4.1.3.27). Catalysed by anthranilate synthase component I: trpE; anthranilate synthase component II: HQR01_09855.
Step 2: Anthranilate <=> N-(5-Phospho-D-ribosyl)anthranilate. N-(5-Phospho-D-ribosyl)anthranilate + Diphosphate <=> Anthranilate + 5-Phospho-alpha-D-ribose 1-diphosphate (R01073, EC 2.4.2.18). Catalysed by anthranilate phosphoribosyltransferase: trpD (HQR01_09860).
Step 3: N-(5-Phospho-D-ribosyl)anthranilate <=> 1-(2-Carboxyphenylamino)-1-deoxy-D-ribulose 5-phosphate (R03509, EC 5.3.1.24). Catalysed by phosphoribosylanthranilate isomerase: HQR01_10950.
Step 4: 1-(2-Carboxyphenylamino)-1-deoxy-D-ribulose 5-phosphate <=> Indoleglycerol phosphate. 1-(2-Carboxyphenylamino)-1-deoxy-D-ribulose 5-phosphate <=> Indoleglycerol phosphate + CO2 + H2O (R03508, EC 4.1.1.48). Catalysed by indole-3-glycerol phosphate synthase: trpC (HQR01_09865).
Step 5: Indoleglycerol phosphate <=> L-Tryptophan. L-Serine + Indoleglycerol phosphate <=> L-Tryptophan + D-Glyceraldehyde 3-phosphate + H2O (R02722, EC 4.2.1.20). Catalysed by tryptophan synthase alpha chain: HQR01_10960; tryptophan synthase beta chain: trpB (HQR01_10955).

Glyoxylate cycle (module M00012, complete in this genome)
Step 1: Acetyl-CoA + Oxaloacetate <=> Citrate. Reaction R00351 (HQR01_04655, HQR01_04660, HQR01_09885), as in step 1 of module M00009.
Step 2: Citrate <=> cis-Aconitate. Reaction R01325 (acnA), as in step 2 of module M00009.
Step 3: cis-Aconitate <=> Isocitrate. Reaction R01900 (acnA), as in step 2 of module M00009.
Step 4: Isocitrate <=> Glyoxylate. Isocitrate <=> Succinate + Glyoxylate (R00479, EC 4.1.3.1). Catalysed by isocitrate/methylisocitrate lyase: HQR01_08685.
Step 5: Acetyl-CoA + Glyoxylate <=> (S)-Malate. (S)-Malate + CoA <=> Acetyl-CoA + H2O + Glyoxylate (R00472, EC 2.3.3.9). Catalysed by malate synthase: HQR01_02555.
Step 6: (S)-Malate <=> Oxaloacetate. Reaction R00342 (mdh), as in step 10 of module M00009.

Threonine biosynthesis, aspartate => homoserine => threonine (module M00018, complete in this genome)
Step 1: L-Aspartate <=> 4-Phospho-L-aspartate. Reaction R00480 (HQR01_13290), as in step 1 of module M00016.
Step 2: 4-Phospho-L-aspartate <=> L-Aspartate 4-semialdehyde. Reaction R02291 (HQR01_10770), as in step 2 of module M00016.
Step 3: L-Aspartate 4-semialdehyde <=> L-Homoserine. L-Homoserine + NAD+ <=> L-Aspartate 4-semialdehyde + NADH + H+ (R01773, EC 1.1.1.3). Catalysed by homoserine dehydrogenase: HQR01_06275. Alternatively: L-Homoserine + NADP+ <=> L-Aspartate 4-semialdehyde + NADPH + H+ (R01775, EC 1.1.1.3). Catalysed by homoserine dehydrogenase: HQR01_06275.
Step 4: L-Homoserine <=> O-Phospho-L-homoserine. ATP + L-Homoserine <=> ADP + O-Phospho-L-homoserine (R01771, EC 2.7.1.39). Catalysed by homoserine kinase type II: HQR01_01640.
Step 5: O-Phospho-L-homoserine <=> L-Threonine. O-Phospho-L-homoserine + H2O <=> L-Threonine + Orthophosphate (R01466, EC 4.2.3.1). Catalysed by threonine synthase: HQR01_00265.

Lycopene biosynthesis, geranylgeranyl-PP => lycopene (module M00097, complete in this genome)
Step 1: Geranylgeranyl diphosphate <=> Prephytoene diphosphate. 2 Geranylgeranyl diphosphate <=> Diphosphate + Prephytoene diphosphate (R02065, EC 2.5.1.32). Catalysed by 15-cis-phytoene synthase: HQR01_12390.
Step 2: Prephytoene diphosphate <=> 15-cis-Phytoene. Prephytoene diphosphate <=> Diphosphate + 15-cis-Phytoene (R04218, EC 2.5.1.32). Catalysed by 15-cis-phytoene synthase: HQR01_12390.
Step 3: 15-cis-Phytoene <=> 15,9'-dicis-Phytofluene. Reaction R09653.
Step 4: 15,9'-dicis-Phytofluene <=> 9,15,9'-tricis-zeta-Carotene. Reaction R09654.
Step 5: 9,15,9'-tricis-zeta-Carotene <=> 9,9'-dicis-zeta-Carotene. Reaction R09655.
Step 6: 9,9'-dicis-zeta-Carotene <=> 7,9,9'-tricis-Neurosporene. Reaction R09656.
Step 7: 7,9,9'-tricis-Neurosporene <=> 7,9,7',9'-tetracis-Lycopene. Reaction R09658.
Step 8: 7,9,7',9'-tetracis-Lycopene <=> Lycopene. Reaction R07512.
Step 9: From the product of step 2: 15-cis-Phytoene <=> all-trans-Phytofluene. 15-cis-Phytoene + Acceptor <=> all-trans-Phytofluene + Reduced acceptor (R09692, EC 1.3.99.28, 1.3.99.29, 1.3.99.31). Catalysed by phytoene desaturase: HQR01_12380.
Step 10: all-trans-Phytofluene <=> all-trans-zeta-Carotene. all-trans-Phytofluene + Acceptor <=> all-trans-zeta-Carotene + Reduced acceptor (R04787, EC 1.3.99.28, 1.3.99.29, 1.3.99.31). Catalysed by phytoene desaturase: HQR01_12380.
Step 11: all-trans-zeta-Carotene <=> all-trans-Neurosporene. all-trans-zeta-Carotene + Reduced acceptor + Oxygen <=> all-trans-Neurosporene + 2 H2O + Acceptor (R04798, EC 1.3.99.26, 1.3.99.28, 1.3.99.31). Catalysed by phytoene desaturase: HQR01_12380.
Step 12: all-trans-Neurosporene <=> Lycopene. all-trans-Neurosporene + Reduced acceptor + Oxygen <=> Lycopene + Acceptor + 2 H2O (R04800, EC 1.3.99.26, 1.3.99.31). Catalysed by phytoene desaturase: HQR01_12380.

Pyrimidine deoxyribonucleotide biosynthesis, UDP => dTTP (module M00938, complete in this genome)
Step 1: UDP <=> dUDP. Reaction R02018 (HQR01_04410, HQR01_04385), as in step 7 of module M00053.
Step 2: dUDP <=> dUTP. Reaction R02331 (ndk), as in step 8 of module M00053.
Step 3: dUTP <=> dUMP. dUTP + H2O <=> dUMP + Diphosphate (R02100, EC 3.6.1.23). Catalysed by dUTP diphosphatase: dut (HQR01_03900).
Step 4: dUMP <=> dTMP. dUMP + 5,10-Methylenetetrahydrofolate <=> Dihydrofolate + dTMP (R02101, EC 2.1.1.45). Catalysed by thymidylate synthase: thyA (HQR01_08550).
Step 5: dTMP <=> dTDP. ATP + dTMP <=> ADP + dTDP (R02094, EC 2.7.4.9). Catalysed by dTMP kinase: tmk (HQR01_09585).
Step 6: dTDP <=> dTTP. ATP + dTDP <=> ADP + dTTP (R02093, EC 2.7.4.6). Catalysed by nucleoside-diphosphate kinase: ndk.

Ornithine biosynthesis, glutamate => ornithine (module M00028, complete in this genome)
Step 1: L-Glutamate <=> N-Acetyl-L-glutamate. Acetyl-CoA + L-Glutamate <=> CoA + N-Acetyl-L-glutamate (R00259, EC 2.3.1.1). Catalysed by glutamate N-acetyltransferase / amino-acid N-acetyltransferase: argJ (HQR01_08470).
Step 2: N-Acetyl-L-glutamate <=> N-Acetyl-L-glutamate 5-phosphate. ATP + N-Acetyl-L-glutamate <=> ADP + N-Acetyl-L-glutamate 5-phosphate (R02649, EC 2.7.2.8). Catalysed by acetylglutamate kinase: argB (HQR01_04335).
Step 3: N-Acetyl-L-glutamate 5-phosphate <=> N-Acetyl-L-glutamate 5-semialdehyde. N-Acetyl-L-glutamate 5-semialdehyde + Orthophosphate + NADP+ <=> N-Acetyl-L-glutamate 5-phosphate + NADPH + H+ (R03443, EC 1.2.1.38). Catalysed by N-acetyl-gamma-glutamyl-phosphate reductase: argC (HQR01_01525).
Step 4: N-Acetyl-L-glutamate 5-semialdehyde <=> N-Acetylornithine. N-Acetylornithine + 2-Oxoglutarate <=> N-Acetyl-L-glutamate 5-semialdehyde + L-Glutamate (R02283, EC 2.6.1.11). Catalysed by acetylornithine/N-succinyldiaminopimelate aminotransferase: HQR01_06425.
Step 5: N-Acetylornithine <=> L-Ornithine. N-Acetylornithine + L-Glutamate <=> L-Ornithine + N-Acetyl-L-glutamate (R02282, EC 2.3.1.35). Catalysed by glutamate N-acetyltransferase / amino-acid N-acetyltransferase: argJ.

Guanine ribonucleotide biosynthesis, IMP => GDP,GTP (module M00050, complete in this genome)
Step 1: IMP <=> Xanthosine 5'-phosphate. IMP + NAD+ + H2O <=> Xanthosine 5'-phosphate + NADH + H+ (R01130, EC 1.1.1.205). Catalysed by IMP dehydrogenase: guaB (HQR01_10340).
Step 2: Xanthosine 5'-phosphate <=> GMP. ATP + Xanthosine 5'-phosphate + Ammonia <=> AMP + Diphosphate + GMP (R01230, EC 6.3.5.2). Catalysed by GMP synthase (glutamine-hydrolysing): guaA (HQR01_04500). Alternatively: ATP + Xanthosine 5'-phosphate + L-Glutamine + H2O <=> AMP + Diphosphate + GMP + L-Glutamate (R01231, EC 6.3.5.2). Catalysed by GMP synthase (glutamine-hydrolysing): guaA.
Step 3: GMP <=> GDP. ATP + GMP <=> ADP + GDP (R00332, EC 2.7.4.8). Catalysed by guanylate kinase: gmk (HQR01_03395).
Step 4: GDP <=> GTP. ATP + GDP <=> ADP + GTP (R00330, EC 2.7.4.6). Catalysed by nucleoside-diphosphate kinase: ndk.

Pyrimidine ribonucleotide biosynthesis, UMP => UDP/UTP,CDP/CTP (module M00052, complete in this genome)
Step 1: UMP <=> UDP. ATP + UMP <=> ADP + UDP (R00158, EC 2.7.4.22). Catalysed by uridylate kinase: HQR01_07370.
Step 2: UDP <=> UTP. ATP + UDP <=> ADP + UTP (R00156, EC 2.7.4.6). Catalysed by nucleoside-diphosphate kinase: ndk.
Step 3: UTP <=> CTP. ATP + UTP + Ammonia <=> ADP + Orthophosphate + CTP (R00571, EC 6.3.4.2). Catalysed by CTP synthase: HQR01_09820. Alternatively: ATP + UTP + L-Glutamine + H2O <=> ADP + Orthophosphate + CTP + L-Glutamate (R00573, EC 6.3.4.2). Catalysed by CTP synthase: HQR01_09820.
Step 4: CTP <=> CDP. ATP + CDP <=> ADP + CTP (R00570, EC 2.7.4.6). Catalysed by nucleoside-diphosphate kinase: ndk.

Histidine degradation, histidine => N-formiminoglutamate => glutamate (module M00045, complete in this genome)
Step 1: L-Histidine <=> Urocanate. L-Histidine <=> Urocanate + Ammonia (R01168, EC 4.3.1.3). Catalysed by histidine ammonia-lyase: hutH (HQR01_13075).
Step 2: Urocanate <=> 4-Imidazolone-5-propanoate. 4-Imidazolone-5-propanoate <=> Urocanate + H2O (R02914, EC 4.2.1.49). Catalysed by urocanate hydratase: HQR01_13065.
Step 3: 4-Imidazolone-5-propanoate <=> N-Formimino-L-glutamate. 4-Imidazolone-5-propanoate + H2O <=> N-Formimino-L-glutamate (R02288, EC 3.5.2.7). Catalysed by imidazolonepropionase: HQR01_13080.
Step 4: N-Formimino-L-glutamate <=> N-Formyl-L-glutamate. N-Formimino-L-glutamate + H2O <=> N-Formyl-L-glutamate + Ammonia (R02286, EC 3.5.3.13). Catalysed by formimidoylglutamate deiminase: HQR01_13085.
Step 5: N-Formyl-L-glutamate <=> L-Glutamate. N-Formyl-L-glutamate + H2O <=> Formate + L-Glutamate (R00525, EC 3.5.1.68). Catalysed by N-formylglutamate deformylase: hutG (HQR01_13070).

NAD biosynthesis, aspartate => quinolinate => NAD (module M00115, complete in this genome)
Step 1: L-Aspartate <=> Iminoaspartate. L-Aspartate + Oxygen <=> Iminoaspartate + Hydrogen peroxide (R00481, EC 1.4.3.16). Catalysed by L-aspartate oxidase: nadB (HQR01_04445).
Step 2: Iminoaspartate <=> Quinolinate. Quinolinate + 2 H2O + Orthophosphate <=> Iminoaspartate + Glycerone phosphate (R04292, EC 2.5.1.72). Catalysed by quinolinate synthase: nadA (HQR01_12160).
Step 3: Quinolinate <=> Nicotinate D-ribonucleotide. Nicotinate D-ribonucleotide + Diphosphate + CO2 <=> Quinolinate + 5-Phospho-alpha-D-ribose 1-diphosphate (R03348, EC 2.4.2.19). Catalysed by nicotinate-nucleotide pyrophosphorylase (carboxylating): nadC (HQR01_05385).
Step 4: Nicotinate D-ribonucleotide <=> Deamino-NAD+. ATP + Nicotinate D-ribonucleotide <=> Diphosphate + Deamino-NAD+ (R03005, EC 2.7.7.1, 2.7.7.18). Catalysed by nicotinate-nucleotide adenylyltransferase: HQR01_05890; HTH-type transcriptional regulator, transcriptional repressor of NAD biosynthesis genes: HQR01_13270.
Step 5: Deamino-NAD+ <=> NAD+. ATP + Deamino-NAD+ + L-Glutamine + H2O <=> AMP + Diphosphate + NAD+ + L-Glutamate (R00257, EC 6.3.5.1). Catalysed by NAD+ synthase (glutamine-hydrolysing): HQR01_08260.

Pentose phosphate pathway, non-oxidative phase, fructose-6P => ribose-5P (module M00007, complete in this genome)
Step 1: D-Fructose 6-phosphate + D-Glyceraldehyde 3-phosphate <=> D-Erythrose 4-phosphate + D-Xylulose 5-phosphate (R01067, EC 2.2.1.1). Catalysed by transketolase: tkt (HQR01_08605).
Step 2: D-Erythrose 4-phosphate + D-Fructose 6-phosphate <=> Sedoheptulose 7-phosphate + D-Glyceraldehyde 3-phosphate. Sedoheptulose 7-phosphate + D-Glyceraldehyde 3-phosphate <=> D-Erythrose 4-phosphate + D-Fructose 6-phosphate (R08575, EC 2.2.1.2). Catalysed by transaldolase: fsa (HQR01_02365).
Step 3: Sedoheptulose 7-phosphate + D-Glyceraldehyde 3-phosphate <=> D-Ribose 5-phosphate + D-Xylulose 5-phosphate (R01641, EC 2.2.1.1). Catalysed by transketolase: tkt.
Step 4: D-Xylulose 5-phosphate <=> D-Ribulose 5-phosphate. D-Ribulose 5-phosphate <=> D-Xylulose 5-phosphate (R01529, EC 5.1.3.1). Catalysed by ribulose-phosphate 3-epimerase: HQR01_05275.
Step 5: D-Ribulose 5-phosphate <=> D-Ribose 5-phosphate. D-Ribose 5-phosphate <=> D-Ribulose 5-phosphate (R01056, EC 5.3.1.6). Catalysed by ribose 5-phosphate isomerase B: rpiB (HQR01_09055).

Coenzyme A biosynthesis, pantothenate => CoA (module M00120, complete in this genome)
Step 1: Pantothenate <=> D-4'-Phosphopantothenate. ATP + Pantothenate <=> ADP + D-4'-Phosphopantothenate (R03018, EC 2.7.1.33). Catalysed by type III pantothenate kinase: HQR01_09920.
Step 2: D-4'-Phosphopantothenate <=> (R)-4'-Phosphopantothenoyl-L-cysteine. CTP + D-4'-Phosphopantothenate + L-Cysteine <=> CMP + Diphosphate + (R)-4'-Phosphopantothenoyl-L-cysteine (R04231, EC 6.3.2.5). Catalysed by phosphopantothenoylcysteine decarboxylase / phosphopantothenate---cysteine ligase: HQR01_03905.
Step 3: (R)-4'-Phosphopantothenoyl-L-cysteine <=> Pantetheine 4'-phosphate. (R)-4'-Phosphopantothenoyl-L-cysteine <=> Pantetheine 4'-phosphate + CO2 (R03269, EC 4.1.1.36). Catalysed by phosphopantothenoylcysteine decarboxylase / phosphopantothenate---cysteine ligase: HQR01_03905.
Step 4: Pantetheine 4'-phosphate <=> Dephospho-CoA. ATP + Pantetheine 4'-phosphate <=> Diphosphate + Dephospho-CoA (R03035, EC 2.7.7.3). Catalysed by pantetheine-phosphate adenylyltransferase: coaD (HQR01_08965).
Step 5: Dephospho-CoA <=> CoA. ATP + Dephospho-CoA <=> ADP + CoA (R00130, EC 2.7.1.24). Catalysed by dephospho-CoA kinase: HQR01_05670.

Biotin biosynthesis, pimeloyl-ACP/CoA => biotin (module M00123, complete in this genome)
Step 1: Pimeloyl-[acyl-carrier protein] <=> 8-Amino-7-oxononanoate. Pimeloyl-[acyl-carrier protein] + L-Alanine <=> 8-Amino-7-oxononanoate + Acyl-carrier protein + CO2 (R10124, EC 2.3.1.47). Catalysed by 8-amino-7-oxononanoate synthase: HQR01_00650, HQR01_06510.
Step 2: New starting compound: Pimeloyl-CoA <=> 8-Amino-7-oxononanoate. Pimeloyl-CoA + L-Alanine <=> 8-Amino-7-oxononanoate + CoA + CO2 (R03210, EC 2.3.1.47). Catalysed by 8-amino-7-oxononanoate synthase: HQR01_00650, HQR01_06510.
Step 3: 8-Amino-7-oxononanoate <=> 7,8-Diaminononanoate. S-Adenosyl-L-methionine + 8-Amino-7-oxononanoate <=> S-Adenosyl-4-methylthio-2-oxobutanoate + 7,8-Diaminononanoate (R03231, EC 2.6.1.62). Catalysed by adenosylmethionine---8-amino-7-oxononanoate aminotransferase: HQR01_00640.
Step 4: 7,8-Diaminononanoate <=> Dethiobiotin. ATP + 7,8-Diaminononanoate + CO2 <=> ADP + Orthophosphate + Dethiobiotin (R03182, EC 6.3.3.3). Catalysed by dethiobiotin synthetase: bioD (HQR01_00645).
Step 5: Dethiobiotin <=> Biotin. Dethiobiotin + Sulfur donor + 2 S-Adenosyl-L-methionine + 2 e- + 2 H+ <=> Biotin + 2 L-Methionine + 2 5'-Deoxyadenosine (R01078, EC 2.8.1.6). Catalysed by biotin synthase: bioB (HQR01_08320).

Molybdenum cofactor biosynthesis, GTP => molybdenum cofactor (module M00880, complete in this genome)
Step 1: GTP <=> (8S)-3',8-Cyclo-7,8-dihydroguanosine 5'-triphosphate. GTP + S-Adenosyl-L-methionine + Reduced acceptor <=> (8S)-3',8-Cyclo-7,8-dihydroguanosine 5'-triphosphate + 5'-Deoxyadenosine + L-Methionine + Acceptor (R09394, EC 4.1.99.22). Catalysed by GTP 3',8-cyclase: moaA (HQR01_07130), moaA (HQR01_12800).
Step 2: (8S)-3',8-Cyclo-7,8-dihydroguanosine 5'-triphosphate <=> Precursor Z. (8S)-3',8-Cyclo-7,8-dihydroguanosine 5'-triphosphate + H2O <=> Precursor Z + Diphosphate (R11372, EC 4.6.1.17). Catalysed by cyclic pyranopterin monophosphate synthase: moaC (HQR01_02805), moaC (HQR01_12780).
Step 3: Precursor Z <=> Molybdopterin. Precursor Z + 2 Thiocarboxy-[sulfur-carrier protein] <=> Molybdopterin + 2 Sulfur-carrier protein (R09395, EC 2.8.1.12). Catalysed by molybdopterin synthase catalytic subunit: HQR01_00240.
Step 4: Molybdopterin <=> Adenylated molybdopterin. ATP + Molybdopterin <=> Diphosphate + Adenylated molybdopterin (R09726, EC 2.7.7.75). Catalysed by molybdopterin adenylyltransferase: moaB (HQR01_10210), moaB (HQR01_12785).
Step 5: Adenylated molybdopterin <=> Molybdoenzyme molybdenum cofactor. Adenylated molybdopterin + Molybdate <=> Molybdoenzyme molybdenum cofactor + AMP + H2O (R09735, EC 2.10.1.1). Catalysed by molybdopterin molybdotransferase: HQR01_07125.

Adenine ribonucleotide biosynthesis, IMP => ADP,ATP (module M00049, complete in this genome)
Step 1: IMP <=> N6-(1,2-Dicarboxyethyl)-AMP. GTP + IMP + L-Aspartate <=> GDP + Orthophosphate + N6-(1,2-Dicarboxyethyl)-AMP (R01135, EC 6.3.4.4). Catalysed by adenylosuccinate synthase: HQR01_01150.
Step 2: N6-(1,2-Dicarboxyethyl)-AMP <=> AMP. N6-(1,2-Dicarboxyethyl)-AMP <=> Fumarate + AMP (R01083, EC 4.3.2.2). Catalysed by adenylosuccinate lyase: HQR01_10930.
Step 3: AMP <=> ADP. ATP + AMP <=> 2 ADP (R00127, EC 2.7.4.3). Catalysed by adenylate kinase: HQR01_11425.
Step 4: ADP <=> ATP. ATP + NDP <=> ADP + Nucleoside triphosphate (R00331, EC 2.7.4.6). Catalysed by nucleoside-diphosphate kinase: ndk.

Entner-Doudoroff pathway, glucose-6P => glyceraldehyde-3P + pyruvate (module M00008, complete in this genome)
Step 1: beta-D-Glucose 6-phosphate <=> D-Glucono-1,5-lactone 6-phosphate. beta-D-Glucose 6-phosphate + NADP+ <=> D-Glucono-1,5-lactone 6-phosphate + NADPH + H+ (R02736, EC 1.1.1.363, 1.1.1.49). Catalysed by glucose-6-phosphate 1-dehydrogenase: zwf (HQR01_12085).
Step 2: D-Glucono-1,5-lactone 6-phosphate <=> 6-Phospho-D-gluconate. D-Glucono-1,5-lactone 6-phosphate + H2O <=> 6-Phospho-D-gluconate (R02035, EC 3.1.1.31). Catalysed by 6-phosphogluconolactonase: HQR01_12425.
Step 3: 6-Phospho-D-gluconate <=> 2-Dehydro-3-deoxy-6-phospho-D-gluconate. 6-Phospho-D-gluconate <=> 2-Dehydro-3-deoxy-6-phospho-D-gluconate + H2O (R02036, EC 4.2.1.12). Catalysed by phosphogluconate dehydratase: HQR01_12090.
Step 4: 2-Dehydro-3-deoxy-6-phospho-D-gluconate <=> D-Glyceraldehyde 3-phosphate + Pyruvate (R05605, EC 4.1.2.14). Catalysed by 2-dehydro-3-deoxyphosphogluconate aldolase / (4S)-4-hydroxy-2-oxoglutarate aldolase: eda (HQR01_12100).

Glycine cleavage system (module M00621, complete in this genome)
Step 1: Glycine + Lipoylprotein <=> [Protein]-S8-aminomethyldihydrolipoyllysine + CO2 (R03425, EC 1.4.4.2). Catalysed by glycine cleavage system P protein (glycine dehydrogenase) subunit 1: gcvPA (HQR01_12685); glycine cleavage system P protein (glycine dehydrogenase) subunit 2: gcvPB (HQR01_12680).
Step 2: [Protein]-S8-aminomethyldihydrolipoyllysine + Tetrahydrofolate <=> Dihydrolipoylprotein + 5,10-Methylenetetrahydrofolate + Ammonia (R04125, EC 2.1.2.10). Catalysed by glycine cleavage system T protein (aminomethyltransferase): gcvT (HQR01_12695).
Step 3: Dihydrolipoylprotein <=> Lipoylprotein. Dihydrolipoylprotein + NAD+ <=> Lipoylprotein + NADH + H+ (R03815, EC 1.8.1.4). Catalysed by dihydrolipoyl dehydrogenase: lpdA.
Step 4: From the substrate of step 2: Glycine + Tetrahydrofolate <=> Ammonia + 5,10-Methylenetetrahydrofolate. Glycine + Tetrahydrofolate + NAD+ <=> 5,10-Methylenetetrahydrofolate + Ammonia + CO2 + NADH + H+ (R01221, EC 1.4.1.27). Catalysed by glycine cleavage system P protein (glycine dehydrogenase) subunit 1: gcvPA; glycine cleavage system P protein (glycine dehydrogenase) subunit 2: gcvPB; dihydrolipoyl dehydrogenase: lpdA; glycine cleavage system T protein (aminomethyltransferase): gcvT; glycine cleavage system H protein: gcvH (HQR01_12690).

Leucine biosynthesis, 2-oxoisovalerate => 2-oxoisocaproate (module M00432, complete in this genome)
Step 1: 3-Methyl-2-oxobutanoic acid + Acetyl-CoA <=> alpha-Isopropylmalate. alpha-Isopropylmalate + CoA <=> Acetyl-CoA + 3-Methyl-2-oxobutanoic acid + H2O (R01213, EC 2.3.3.13). Catalysed by 2-isopropylmalate synthase: leuA (HQR01_08860).
Step 2: alpha-Isopropylmalate => (2R,3S)-3-Isopropylmalate. alpha-Isopropylmalate <=> 2-Isopropylmaleate + H2O (R03968, EC 4.2.1.33). Catalysed by 3-isopropylmalate/(R)-2-methylmalate dehydratase large subunit: leuC (HQR01_14695); 3-isopropylmalate/(R)-2-methylmalate dehydratase small subunit: leuD (HQR01_14680). Then: (2R,3S)-3-Isopropylmalate <=> 2-Isopropylmaleate + H2O (R04001, EC 4.2.1.33). Catalysed by 3-isopropylmalate/(R)-2-methylmalate dehydratase large subunit: leuC; 3-isopropylmalate/(R)-2-methylmalate dehydratase small subunit: leuD.
Step 3: (2R,3S)-3-Isopropylmalate <=> 4-Methyl-2-oxopentanoate. (2R,3S)-3-Isopropylmalate + NAD+ <=> (2S)-2-Isopropyl-3-oxosuccinate + NADH + H+ (R04426, EC 1.1.1.85). Catalysed by 3-isopropylmalate dehydrogenase: leuB (HQR01_11670). Then: 4-Methyl-2-oxopentanoate + CO2 <=> (2S)-2-Isopropyl-3-oxosuccinate (R01652). Non-enzymatic.

dTDP-L-Rha biosynthesis, Glc-1P => dTDP-L-Rha (module M00793, complete in this genome)
Step 1: D-Glucose 1-phosphate <=> dTDP-glucose. dTTP + D-Glucose 1-phosphate <=> Diphosphate + dTDP-glucose (R02328, EC 2.7.7.24). Catalysed by glucose-1-phosphate thymidylyltransferase: rfbA (HQR01_13570).
Step 2: dTDP-glucose <=> dTDP-4-oxo-6-deoxy-D-glucose. dTDP-glucose <=> dTDP-4-oxo-6-deoxy-D-glucose + H2O (R06513, EC 4.2.1.46). Catalysed by dTDP-glucose 4,6-dehydratase: rfbB (HQR01_13585).
Step 3: dTDP-4-oxo-6-deoxy-D-glucose <=> dTDP-4-dehydro-beta-L-rhamnose (R06514, EC 5.1.3.13). Catalysed by dTDP-4-dehydrorhamnose 3,5-epimerase: rfbC (HQR01_13575).
Step 4: dTDP-4-dehydro-beta-L-rhamnose <=> dTDP-L-rhamnose. dTDP-L-rhamnose + NADP+ <=> dTDP-4-dehydro-beta-L-rhamnose + NADPH + H+ (R02777, EC 1.1.1.133). Catalysed by dTDP-4-dehydrorhamnose reductase: rfbD (HQR01_13580).

Lipoic acid biosynthesis, plants and bacteria, octanoyl-ACP => dihydrolipoyl-E2/H (module M00881, complete in this genome)
Step 1: Octanoyl-[acp] <=> [Lipoyl-carrier protein E2]-N6-octanoyl-L-lysine. Octanoyl-[acp] + Lipoyl-carrier protein E2 <=> [Lipoyl-carrier protein E2]-N6-octanoyl-L-lysine + Acyl-carrier protein (R12427, EC 2.3.1.181). Catalysed by lipoyl(octanoyl) transferase: lipB (HQR01_12190).
